Reactions with no subsystem in Escherichia coli KTE67
Subsystem of AGORA2 Escherichia coli KTE67, a genome-scale metabolic model of Escherichia coli KTE67, version 2.01. It holds 39 reactions and 18 genes.

1. ATP synthase (four protons for one ATP), periplasmatic (ATPS4pp)
   ADP [cytosol] + 4 H+ [periplasm] + phosphate [cytosol] -> ATP [cytosol] + H2O [cytosol] + 3 H+ [cytosol]

2. cytochrome oxidase bd (ubiquinol-8: 2 protons), periplasmatic (CYTBDpp)
   2 H+ [cytosol] + 0.5 O2 [cytosol] + Ubiquinol-8 [cytosol] -> H2O [cytosol] + 2 H+ [periplasm] + Ubiquinone-8 [cytosol]

3. formate dehydrogenase (quinone-8: 2 protons), periplasmatic (FDH2pp)
   Formate [cytosol] + 3 H+ [cytosol] + Ubiquinone-8 [cytosol] -> CO2 [cytosol] + 2 H+ [periplasm] + Ubiquinol-8 [cytosol]

4. FMNH2-dependent monooxygenase (FDMO), EC 1.14.14.5
   Reduced FMN + Isethionic acid + O2 -> FMN + glycolaldehyde + H2O + H+ + Sulfite  (cytosol)
   Genes: A1U7_RS14200 or WP_001560413.1

5. FMNH2-dependent monooxygenase (methanesulfonate) (FDMO2), EC 1.14.14.34, 1.14.14.5, 1.14.14.
   Reduced FMN + methanesulfonate + O2 -> formaldehyde + FMN + H2O + H+ + Sulfite  (cytosol)
   Genes: A1U7_RS14200 or WP_001560413.1

6. FMNH2-dependent monooxygenase (ethanesulfonate) (FDMO3)
   ethanesulfonate + Reduced FMN + O2 -> Acetaldehyde + FMN + H2O + H+ + Sulfite  (cytosol)
   Genes: A1U7_RS14200 or WP_001560413.1

7. FMNH2-dependent monooxygenase (butanesulfonate) (FDMO4), EC 1.14.14.5
   butanesulfonate + Reduced FMN + O2 -> Butanal + FMN + H2O + H+ + Sulfite  (cytosol)
   Genes: A1U7_RS14200 or WP_001560413.1

8. FMN-dependent monooxygenase (hexanesulfonate) (FDMO5)
   Reduced FMN + hexanesulfonate + O2 -> FMN + H2O + H+ + hexanal + Sulfite  (cytosol)
   Genes: A1U7_RS14200 or WP_001560413.1

9. FMNH2-dependent monooxygenase (sulfoacetate) (FDMO6)
   Reduced FMN + O2 + sulfoacetate -> FMN + glyoxylate + H2O + H+ + Sulfite  (cytosol)
   Genes: A1U7_RS14200 or WP_001560413.1

10. Fe2 NAD oxidoreductase (FE2DH)
   2 Fe2+ + H+ + NAD+ <-> 2 Fe3+ + NADH  (cytosol)
   Genes: A1U7_RS14790

11. bio1
   0.0030965 10-Formyltetrahydrofolate + 0.0030965 2-Demethylmenaquinone 8 + 0.0030965 5-Methyltetrahydrofolate + 0.0030965 acyl carrier protein + 0.025011 Peptidoglycan polymer (n subunits) + 0.0030965 Adenosylcobalamin + 0.42793 L-alanine + 0.0030965 S-Adenosyl-L-methionine + 0.2467 L-arginine + 0.20083 L-asparagine + 0.20083 L-aspartate + 40.1102 ATP + 0.0030965 calcium(2+) + 0.0030965 Chloride + 0.010648 cardiolipin (tetraoctadecanoyl, n-C18:0) + 0.010648 cardiolipin (14-methyl-hexadecanoyl, anteiso-C17) + 0.010648 cardiolipin (15-methyl-hexadecanoyl, iso-C17) + 0.0030965 CoA + 0.0030965 Co2+ + 0.025011 core oligosaccharide lipid A + 0.084104 CTP + 0.0030965 Cu2+ + 0.076147 L-cysteine + 0.015764 dATP + 0.016277 dCTP + 0.016277 dGTP + DNA replication + 0.02504 dTDP-L-rhamnose + 0.015764 dTTP + 0.0030965 FAD + 0.0030965 Fe2+ + 0.0030965 Fe3+ + 0.21909 L-glutamine + 0.21909 L-glutamate + 0.50987 Glycine + 0.0030965 Reduced glutathione + 0.13541 GTP + 35.5403 H2O + 0.079264 L-histidine + 0.2418 L-isoleucine + 0.0030965 potassium + 0.02504 KDO(2)-lipid IV(A) with laurate + 0.37539 L-leucine + 0.28544 L-lysine + 0.1278 L-methionine + 0.0030965 magnesium + 0.0030965 Mn2+ + 0.0030965 Menaquinone 8 + 0.0030965 NAD+ + 0.0030965 NADP+ + 0.010648 phosphatidylethanolamine (dioctadecanoyl, n-C18:0) + 0.010648 Phosphatidylethanolamine (14-methyl-hexadecanoyl, anteiso-C17) + 0.010648 Phosphatidylethanolamine (15-methyl-hexadecanoyl, iso-C17) + 0.010648 Phosphatidylglycerol (dioctadecanoyl, n-C18:0) + 0.010648 Phosphatidylglycerol (14-methyl-hexadecanoyl, anteiso-C17) + 0.010648 Phosphatidylglycerol (15-methyl-hexadecanoyl, iso-C17) + 0.15452 L-phenylalanine + 0.0030965 Protoheme + 0.18435 L-proline + Protein biosynthesis + 0.0030965 Putrescine + 0.0030965 Pyridoxal 5-phosphate + 0.0030965 Ubiquinone-8 + 0.0030965 Riboflavin + RNA transcription + 0.17946 L-serine + 0.0030965 Siroheme + 0.0030965 sulfate + 0.0030965 Spermidine + 0.0030965 5,6,7,8-Tetrahydrofolate + 0.0030965 Thiamine diphosphate + 0.21107 L-threonine + 0.047202 L-tryptophan + 0.12068 L-tyrosine + 0.025011 Undecaprenyl diphosphate + 0.090832 UTP + 0.35223 L-valine + 0.0030965 Zinc -> 0.025011 Peptidoglycan polymer (n-1 subunits) + 40 ADP + 0.0030965 apoprotein + Produced biomass + 0.0030965 Cobinamide + 0.0030965 5,6-Dimethylbenzimidazole + 40 H+ + 39.9969 phosphate + 0.4846 Diphosphate  (cytosol)

12. flavin reductase (NAD) (FLVRx), EC 1.5.1.36, 1.5.1.41
   H+ + NADH + Riboflavin -> NAD+ + Reduced riboflavin  (cytosol)
   Genes: A1U7_RS15900

13. frdo (FRDO), EC 1.18.1.2
   Reduced ferredoxin + NADP+ -> Oxidized ferredoxin + H+ + NADPH  (cytosol)
   Genes: A1U7_RS20925 or WP_000796345.1

14. hydrogen:ferredoxin oxidoreductase (HYD4), EC 1.12.7.2
   Reduced ferredoxin -> Oxidized ferredoxin + Hydrogen  (cytosol)

15. hydrogenase (ubiquinone-8: 2 protons), periplasmatic (HYD1pp)
   Hydrogen [cytosol] + 2 H+ [cytosol] + Ubiquinone-8 [cytosol] -> 2 H+ [periplasm] + Ubiquinol-8 [cytosol]

16. Hydrogenase (menaquinone8: 2 protons), periplasmatic (HYD2pp)
   Hydrogen [cytosol] + 2 H+ [cytosol] + Menaquinone 8 [cytosol] -> 2 H+ [periplasm] + Menaquinol 8 [cytosol]

17. Cytochrome oxidase, proton pump (Menaquinol), periplasmatic (CYOmqpp)
   4 H+ [cytosol] + Menaquinol 8 [cytosol] + 0.5 O2 [cytosol] -> H2O [cytosol] + 4 H+ [periplasm] + Menaquinone 8 [cytosol]

18. NADH dehydrogenase (menaquinone-8 & 0 protons) (NADH10), EC 1.6.5.3
   H+ + Menaquinone 8 + NADH -> Menaquinol 8 + NAD+  (cytosol)
   Genes: WP_001295966.1 or A1U7_RS13195

19. cytochrome oxidase bd (menaquinol-8: 2 protons), periplasmatic (CYTBD2pp)
   2 H+ [cytosol] + Menaquinol 8 [cytosol] + 0.5 O2 [cytosol] -> H2O [cytosol] + 2 H+ [periplasm] + Menaquinone 8 [cytosol]

20. Dimethyl sulfoxide reductase (Menaquinol 8) (DMSOR1), EC 1.8.5.3
   Dimethyl sulfoxide + Menaquinol 8 -> Dimethyl sulfide + H2O + Menaquinone 8  (cytosol)
   Genes: A1U7_RS14380 and A1U7_RS14375 and A1U7_RS14385

21. Dimethyl sulfoxide reductase (Menaquinol), periplasmatic (DMSORmqpp)
   Dimethyl sulfoxide [periplasm] + Menaquinol 8 [cytosol] -> Dimethyl sulfide [periplasm] + H2O [periplasm] + Menaquinone 8 [cytosol]

22. Ammonia-forming cytochrome c nitrite reductase, periplasmic (Menaquinol), periplasmatic (NO2rPmqpp)
   2 H+ [periplasm] + 3 Menaquinol 8 [cytosol] + Nitrite [periplasm] -> 2 H2O [periplasm] + 3 Menaquinone 8 [cytosol] + Ammonium [periplasm]

23. Nitrate reductase (Menaquinol-8), periplasmatic (NO3R2pp)
   2 H+ [cytosol] + Menaquinol 8 [cytosol] + Nitrate [cytosol] -> H2O [cytosol] + 2 H+ [periplasm] + Menaquinone 8 [cytosol] + Nitrite [cytosol]

24. Cytochrome c nitrite reductase (NTRIR5), EC 1.7.2.2
   6 Ferricytochrome c + 2 H2O + Ammonium <-> 6 Ferrocytochrome C + 8 H+ + Nitrite  (cytosol)
   Genes: A1U7_RS20065 or A1U7_RS24735

25. Respiratory nitrate reductase, periplasmic (Menaquinol), periplasmatic (NO3rPmqpp)
   Menaquinol 8 [cytosol] + Nitrate [periplasm] -> H2O [periplasm] + Menaquinone 8 [cytosol] + Nitrite [periplasm]

26. Ammonia-forming cytochrome c nitrite reductase, periplasmic (Ubiquinol), periplasmatic (NO2rPuqpp)
   2 H+ [periplasm] + Nitrite [periplasm] + 3 Ubiquinol-8 [cytosol] -> 2 H2O [periplasm] + Ammonium [periplasm] + 3 Ubiquinone-8 [cytosol]

27. Trimethylamine N-oxide reductase (menaquinol 8) (TMAOR1), EC 1.6.6.9
   H+ + Menaquinol 8 + Trimethylamine N-oxide -> H2O + Menaquinone 8 + trimethylamine  (cytosol)
   Genes: A1U7_RS14380 and A1U7_RS14375 and A1U7_RS14385

28. Trimethylamine N-oxide reductase menaquinol 8 (extracellular) irreversible, periplasmatic (TMAOR1epp)
   H+ [periplasm] + Menaquinol 8 [cytosol] + Trimethylamine N-oxide [periplasm] -> H2O [periplasm] + Menaquinone 8 [cytosol] + trimethylamine [periplasm]

29. Trimethylamine N-oxide reductase demethylmenaquinol 8 (extracellular), periplasmatic (TMAOR2epp)
   2-Demethylmenaquinol 8 [cytosol] + H+ [periplasm] + Trimethylamine N-oxide [periplasm] <-> 2-Demethylmenaquinone 8 [cytosol] + H2O [periplasm] + trimethylamine [periplasm]

30. Hydrogenase (Demethylmenaquinone-8: 2 protons) (HYD3), EC 1.12.99.6
   2-Demethylmenaquinone 8 + Hydrogen -> 2-Demethylmenaquinol 8  (cytosol)
   Genes: (A1U7_RS03045 or A1U7_RS14050) and (A1U7_RS14045 or A1U7_RS03060)

31. Dimethyl sulfoxide reductase (Demethylmenaquinol 8) (DMSOR2), EC 1.8.5.3
   2-Demethylmenaquinol 8 + Dimethyl sulfoxide -> 2-Demethylmenaquinone 8 + Dimethyl sulfide + H2O  (cytosol)
   Genes: A1U7_RS14385 and A1U7_RS14380 and A1U7_RS14375

32. NADH dehydrogenase (demethylmenaquinone-8 & 0 protons) (NADH9), EC 1.6.5.3
   2-Demethylmenaquinone 8 + H+ + NADH -> 2-Demethylmenaquinol 8 + NAD+  (cytosol)
   Genes: A1U7_RS13195 or WP_001295966.1

33. Dimethyl sulfoxide reductase (2-demethylmenaquinone), periplasmatic (DMSORdmqpp)
   2-Demethylmenaquinol 8 [cytosol] + Dimethyl sulfoxide [periplasm] -> 2-Demethylmenaquinone 8 [cytosol] + Dimethyl sulfide [periplasm] + H2O [periplasm]

34. Trimethylamine N-oxide reductase (demethylmenaquinol 8) (TMAOR2), EC 1.6.6.9
   2-Demethylmenaquinol 8 + H+ + Trimethylamine N-oxide -> 2-Demethylmenaquinone 8 + H2O + trimethylamine  (cytosol)
   Genes: A1U7_RS14385 and A1U7_RS14380 and A1U7_RS14375

35. NADH dehydrogenase (ubiquinone-8 ) (NADH5), EC 1.6.5.3
   H+ + NADH + Ubiquinone-8 -> NAD+ + Ubiquinol-8  (cytosol)
   Genes: A1U7_RS13195 or WP_001295966.1

36. NADH dehydrogenase (ubiquinone-8 & 3.5 protons), periplasmatic (NADH6pp)
   4.5 H+ [cytosol] + NADH [cytosol] + Ubiquinone-8 [cytosol] -> 3.5 H+ [periplasm] + NAD+ [cytosol] + Ubiquinol-8 [cytosol]

37. Nitrate reductase (Ubiquinol-8), periplasmatic (NO3R1pp)
   2 H+ [cytosol] + Nitrate [cytosol] + Ubiquinol-8 [cytosol] -> H2O [cytosol] + 2 H+ [periplasm] + Nitrite [cytosol] + Ubiquinone-8 [cytosol]

38. Respiratory nitrate reductase, periplasmic (Ubiquinol), periplasmatic (NO3rPuqpp)
   Nitrate [periplasm] + Ubiquinol-8 [cytosol] -> H2O [periplasm] + Nitrite [periplasm] + Ubiquinone-8 [cytosol]

39. sn-glycerol 3-phosphate:quinone oxidoreductase (SNG3PQOR)
   Glycerol 3-phosphate + Chinone <-> Dihydroxyacetone phosphate + Hydroquinone  (cytosol)
   Genes: WP_000448156.1

Genes: A1U7_RS14380, A1U7_RS14375, A1U7_RS14385, A1U7_RS14200, WP_001560413.1, A1U7_RS14790, A1U7_RS15900, A1U7_RS20925, WP_000796345.1, A1U7_RS03045, A1U7_RS14050, A1U7_RS14045, A1U7_RS03060, WP_001295966.1, A1U7_RS13195, A1U7_RS20065, A1U7_RS24735, WP_000448156.1